One subsystem of Path2Models BMID000000140431, a genome-scale metabolic model of Hydrogenobaculum sp. SN: 53 reactions and 42 genes.
The model assigns no subsystems; reactions are grouped by the KEGG pathway of their KEGG reaction, so a group may be only a fragment of its pathway. Arrows are two-way because the pipeline did not curate directions.

reaction | equation | compartment | EC | gene rule | PMID
ATP:pyruvate 2-O-phosphotransferase | pyruvate + ATP <-> H(+) + ADP + phosphoenolpyruvate | intracellular | 2.7.1.40 | HydSN_0579 or HydSN_0988 or HydSN_1607 | -
GTP:pyruvate 2-O-phosphotransferase | H(+) + pyruvate + GTP <-> H(+) + GDP(2-) + phosphoenolpyruvate | intracellular | 2.7.1.40 | HydSN_0579 or HydSN_0988 | -
2'-Deoxyguanosine 5'-diphosphate:oxidized-thioredoxin 2'-oxidoreductase | thioredoxin + GDP(2-) <-> thioredoxin disulfide + H2O + dGDP | intracellular | 1.17.4.1 | HydSN_1245 or HydSN_1328 | -
ATP:dGMP phosphotransferase | dGDP + ADP <-> ATP + dGMP(2-) | intracellular | 2.7.4.12, 2.7.4.8 | HydSN_0777 | -
2'-Deoxyguanosine 5'-triphosphate diphosphohydrolase | H2O + dGTP(3-) <-> H(+) + diphosphate(3-) + dGMP(2-) | intracellular | 3.5.4.25, 3.6.1.-, 3.6.1.19, 3.6.1.23, 3.6.1.55, 3.6.1.56 | HydSN_0862 | -
5-phosphoribosylamine:diphosphate phospho-alpha-D-ribosyltransferase (glutamate-amidating) | H2O + L-glutamine zwitterion + 5-phosphoribosyl diphosphate <-> diphosphate(3-) + 5-phosphonato-D-ribosylaminium(1-) + L-glutamate | intracellular | 2.4.2.14 | HydSN_1618 | -
Xanthosine-5'-phosphate:L-glutamine amido-ligase (AMP-forming) | H2O + 5'-xanthylate(2-) + ATP + L-glutamine zwitterion <-> 2 H(+) + diphosphate(3-) + GMP(3-) + AMP + L-glutamate | intracellular | 6.3.4.1, 6.3.5.2 | HydSN_0649 | -
5'-Phosphoribosylformylglycinamide:L-glutamine amido-ligase (ADP-forming) | H2O + ATP + L-glutamine zwitterion + N(2)-formyl-N(1)-(5-phospho-D-ribosyl)glycinamide(2-) <-> H(+) + 2-(Formamido)-N1-(5-prime-phosphoribosyl)acetamidine + ADP + L-glutamate + phosphate | intracellular | 6.3.5.3 | HydSN_0557 or HydSN_0558 or HydSN_1276 | -
2-(Formamido)-N1-(5-phosphoribosyl)acetamidine cyclo-ligase (ADP-forming) | H(+) + ATP + 2-(Formamido)-N1-(5-prime-phosphoribosyl)acetamidine <-> H(+) + 5-amino-1-(5-phosphonato-D-ribosyl)imidazol-3-ium + ADP + phosphate | intracellular | 6.3.3.1 | HydSN_0399 | -
5-amino-1-(5-phospho-D-ribosyl)imidazole:carbon-dioxide ligase (ADP-forming) | 2 H(+) + 5-carboxylatoamino-1-(5-O-phosphonato-D-ribosyl)imidazole(3-) + ADP + phosphate <-> ATP + 5-amino-1-(5-phosphonato-D-ribosyl)imidazol-3-ium + bicarbonate | intracellular | 6.3.4.18 | HydSN_1045 | -
Xanthosine-5'-phosphate:ammonia ligase (AMP-forming) | 2 H(+) + diphosphate(3-) + GMP(3-) + AMP <-> NH4(+) + 5'-xanthylate(2-) + ATP | intracellular | 6.3.4.1, 6.3.5.2 | HydSN_0649 | -
IMP:NAD+ oxidoreductase | H(+) + NADH(2-) + 5'-xanthylate(2-) <-> IMP(2-) + H2O + NAD(+) | intracellular | 1.1.1.205 | HydSN_0203 | -
IMP:L-aspartate ligase (GDP-forming) | H(+) + IMP(2-) + L-aspartate(1-) + GTP <-> 2 H(+) + GDP(2-) + N(6)-(1,2-dicarboxylatoethyl)-AMP(4-) + phosphate | intracellular | 6.3.4.4 | HydSN_1120 | -
N6-(1,2-dicarboxyethyl)AMP AMP-lyase (fumarate-forming) | AMP + fumarate(2-) <-> N(6)-(1,2-dicarboxylatoethyl)-AMP(4-) | intracellular | 4.3.2.2 | HydSN_1467 | -
ATP:GMP phosphotransferase | H(+) + GMP(3-) + ATP <-> GDP(2-) + ADP | intracellular | 2.7.4.8 | HydSN_0777 | -
polyribonucleotide:phosphate guanylyltransferase | A 3'-phosphopolynucleotide + phosphate <-> GDP(2-) + A 3'-phosphopolynucleotide | intracellular | 2.7.7.8 | HydSN_0153 | -
polyribonucleotide:phosphate adenylyltransferase | A 3'-phosphopolynucleotide + phosphate <-> A 3'-phosphopolynucleotide + ADP | intracellular | 2.7.7.8 | HydSN_0153 | -
ATP:polynucleotide adenylyltransferase | ATP + A 3'-phosphopolynucleotide <-> diphosphate(3-) + A 3'-phosphopolynucleotide | intracellular | 2.7.7.19, 2.7.7.48, 2.7.7.6 | HydSN_0268 or HydSN_0269 or HydSN_0303 | -
GTP:RNA guanylyltransferase (DNA-directed) | A 3'-phosphopolynucleotide + GTP <-> diphosphate(3-) + A 3'-phosphopolynucleotide | intracellular | 2.7.7.48, 2.7.7.6 | HydSN_0268 or HydSN_0269 or HydSN_0303 | -
Deoxyadenosine 5'-triphosphate:DNA deoxynucleotidyltransferase (DNA-directed) | diphosphate(3-) + DNA <-> dATP + DNA | intracellular | 2.7.7.7 | HydSN_0041 or HydSN_0212 or HydSN_0416 or HydSN_0541 or HydSN_0841 or HydSN_1110 or HydSN_1349 or HydSN_1633 | -
ATP:dADP phosphotransferase | ATP + dADP <-> dATP + ADP | intracellular | 2.7.4.6 | HydSN_0988 or HydSN_0579 | -
dATP:pyruvate 2-O-phosphotransferase | pyruvate + dATP <-> H(+) + dADP + phosphoenolpyruvate | intracellular | 2.7.1.40 | HydSN_0579 or HydSN_0988 | -
2'-Deoxyadenosine 5'-diphosphate:oxidized-thioredoxin 2'-oxidoreductase | thioredoxin + ADP <-> thioredoxin disulfide + H2O + dADP | intracellular | 1.17.4.1 | HydSN_1245 or HydSN_1328 | -
ATP:dAMP phosphotransferase | dADP + ADP <-> ATP + dAMP | intracellular | 2.7.4.11, 2.7.4.3 | HydSN_0296 | -
dGTP:pyruvate 2-O-phosphotransferase | pyruvate + dGTP(3-) <-> H(+) + dGDP + phosphoenolpyruvate | intracellular | 2.7.1.40 | HydSN_0579 or HydSN_0988 | -
ATP:dGDP phosphotransferase | H(+) + ATP + dGDP <-> dGTP(3-) + ADP | intracellular | 2.7.4.6 | HydSN_0988 or HydSN_0579 | -
Deoxyguanosine 5'-triphosphate:DNA deoxynucleotidyltransferase (DNA-directed) | diphosphate(3-) + DNA <-> dGTP(3-) + DNA | intracellular | 2.7.7.7 | HydSN_0041 or HydSN_0212 or HydSN_0416 or HydSN_0541 or HydSN_0841 or HydSN_1110 or HydSN_1349 or HydSN_1633 | -
dGTP triphosphohydrolase | H2O + dGTP(3-) <-> H(+) + triphosphate(4-) + 2'-deoxyguanosine | intracellular | 3.1.5.1 | HydSN_0882 | -
IMP:diphosphate phospho-D-ribosyltransferase | hypoxanthine + 5-phosphoribosyl diphosphate <-> diphosphate(3-) + IMP(2-) | intracellular | 2.4.2.8 | HydSN_0256 | -
Inosine 5'-triphosphate pyrophosphohydrolase | H2O + ITP(3-) <-> H(+) + diphosphate(3-) + IMP(2-) | intracellular | 3.6.1.-, 3.6.1.19, 3.6.1.8 | HydSN_0862 | -
IMP 1,2-hydrolase (decyclizing) | IMP(2-) + H2O <-> 5-formamido-1-(5-phospho-D-ribosyl)imidazole-4-carboxamide(2-) | intracellular | 2.1.2.3, 3.5.4.10 | HydSN_0094 | -
10-Formyltetrahydrofolate:5'-phosphoribosyl-5-amino-4-imidazolecarboxamide formyltransferase | 10-formyltetrahydrofolate(2-) + 5-amino-1-(5-phospho-D-ribosyl)imidazole-4-carboxamide(2-) <-> 5-formamido-1-(5-phospho-D-ribosyl)imidazole-4-carboxamide(2-) + (6S)-5,6,7,8-tetrahydrofolate | intracellular | 2.1.2.3 | HydSN_0094 or HydSN_0100 or HydSN_1279 | -
5-formaminoimidazole-4-carboxamide-1-beta-D-ribofuranosyl 5'-monophosphate synthetase | ATP + 5-amino-1-(5-phospho-D-ribosyl)imidazole-4-carboxamide(2-) + formate <-> 5-formamido-1-(5-phospho-D-ribosyl)imidazole-4-carboxamide(2-) + ADP + phosphate | intracellular | 6.3.4.- | HydSN_0094 | -
10-Formyltetrahydrofolate:5'-phosphoribosylglycinamide formyltransferase | H(+) + N(2)-formyl-N(1)-(5-phospho-D-ribosyl)glycinamide(2-) + (6S)-5,6,7,8-tetrahydrofolate <-> 10-formyltetrahydrofolate(2-) + N(1)-(5-phospho-D-ribosyl)glycinamide(1-) | intracellular | 2.1.2.2 | HydSN_0100 or HydSN_1279 or HydSN_0094 | -
5-Phospho-D-ribosylamine:glycine ligase (ADP-forming) | H(+) + N(1)-(5-phospho-D-ribosyl)glycinamide(1-) + ADP + phosphate <-> glycine + ATP + 5-phosphonato-D-ribosylaminium(1-) | intracellular | 6.3.4.13 | HydSN_1218 | -
5'-Inosinate phosphoribohydrolase | hypoxanthine + D-ribose 5-phosphate <-> IMP(2-) + H2O | intracellular | 3.2.2.12 | HydSN_0256 | -
XMP:pyrophosphate phosphoribosyltransferase | 9H-xanthine + 5-phosphoribosyl diphosphate <-> diphosphate(3-) + 5'-xanthylate(2-) | intracellular | 2.4.2.22, 2.4.2.8 | HydSN_0256 | -
GMP:diphosphate 5-phospho-alpha-D-ribosyltransferase | guanine + 5-phosphoribosyl diphosphate <-> diphosphate(3-) + GMP(3-) | intracellular | 2.4.2.22, 2.4.2.7, 2.4.2.8 | HydSN_0256 | -
GTP diphosphohydrolase (diphosphate-forming) | H2O + GTP <-> H(+) + diphosphate(3-) + GMP(3-) | intracellular | 3.5.4.25, 3.6.1.19, 3.6.1.55, 3.6.1.8, 3.6.1.9 | HydSN_0862 | -
XTP pyrophosphohydrolase | H(+) + diphosphate(3-) + 5'-xanthylate(2-) <-> XTP(3-) + H2O | intracellular | 3.6.1.-, 3.6.1.19 | HydSN_0862 | -
2'-Deoxyinosine-5'-triphosphate pyrophosphohydrolase | dITP + H2O <-> H(+) + diphosphate(3-) + dIMP | intracellular | 3.6.1.-, 3.6.1.19 | HydSN_0862 | -
ATP:GDP phosphotransferase | H(+) + GTP + ADP <-> ATP + GDP(2-) | intracellular | 2.7.4.6, 2.7.4.8 | HydSN_0988 or HydSN_0579 | -
ATP:D-ribose-5-phosphate diphosphotransferase | H(+) + AMP + 5-phosphoribosyl diphosphate <-> ATP + D-ribose 5-phosphate | intracellular | 2.7.6.1 | HydSN_0022 | -
ADP-ribose ribophosphohydrolase | H2O + ADP-D-ribose <-> 2 H(+) + AMP + D-ribose 5-phosphate | intracellular | 3.6.1.-, 3.6.1.13, 3.6.1.21, 3.6.1.53 | HydSN_1141 | -
1-(5'-Phosphoribosyl)-5-amino-4-(N-succinocarboxamide)-imidazole AMP-lyase | (2S)-2-[5-amino-1-(5-O-phosphonato-beta-D-ribosyl)imidazole-4-carboxamido]succinate <-> 5-amino-1-(5-phospho-D-ribosyl)imidazole-4-carboxamide(2-) + fumarate(2-) | intracellular | 4.3.2.2 | HydSN_1467 | -
1-(5-Phosphoribosyl)-5-amino-4-carboxyimidazole:L-aspartate ligase (ADP-forming) | H(+) + (2S)-2-[5-amino-1-(5-O-phosphonato-beta-D-ribosyl)imidazole-4-carboxamido]succinate + ADP + phosphate <-> ATP + L-aspartate(1-) + 5-amino-1-(5-phosphonato-D-ribosyl)imidazole-4-carboxylate | intracellular | 6.3.2.6 | HydSN_1125 | -
5-carboxyamino-1-(5-phospho-D-ribosyl)imidazole carboxymutase | 5-amino-1-(5-phosphonato-D-ribosyl)imidazole-4-carboxylate <-> 5-carboxylatoamino-1-(5-O-phosphonato-D-ribosyl)imidazole(3-) | intracellular | 5.4.99.18 | HydSN_1115 | -
ATP:ADP phosphatransferase | ATP + ADP <-> ATP + ADP | intracellular | 2.4.2.12, 2.7.4.6, 3.6.4.10 | HydSN_0988 or HydSN_0579 | -
ATP:AMP phosphotransferase | AMP + ATP <-> 2 ADP | intracellular | 2.7.4.3 | HydSN_0296 | -
ATP:IDP phosphotransferase | H(+) + ATP + IDP <-> ITP(3-) + ADP | intracellular | 2.7.4.6 | HydSN_0988 | -
guanosine 3'-diphosphate 5'-triphosphate 5'-phosphohydrolase | 2 H(+) + guanosine 3',5'-bis(diphosphate) + phosphate <-> H(+) + guanosine 3'-diphosphate 5'-triphosphate + H2O | intracellular | 3.6.1.11, 3.6.1.40 | HydSN_0246 | -
ATP:GTP 3'-diphosphotransferase | H(+) + AMP + guanosine 3'-diphosphate 5'-triphosphate <-> ATP + GTP | intracellular | 2.7.6.5 | HydSN_1380 | -
ATP:dIDP phosphotransferase | dIDP + ATP <-> dITP + ADP | intracellular | 2.7.4.6 | HydSN_0988 | -

Genes: HydSN_0579, HydSN_0988, HydSN_1607, HydSN_0022, HydSN_1245, HydSN_1328, HydSN_1618, HydSN_1218, HydSN_0100, HydSN_1279, HydSN_0094, HydSN_0399, HydSN_1467, HydSN_1125, HydSN_0153, HydSN_0268, HydSN_0269, HydSN_0303, HydSN_0041, HydSN_0212, HydSN_0416, HydSN_0541, HydSN_0841, HydSN_1110, HydSN_1349, HydSN_1633, HydSN_0296, HydSN_1120, HydSN_0203, HydSN_0649, HydSN_0256, HydSN_0777, HydSN_0246, HydSN_1380, HydSN_0557, HydSN_0558, HydSN_1276, HydSN_0862, HydSN_0882, HydSN_1141, HydSN_1045, HydSN_1115

Subsystem: Purine metabolism